One carbon pool by folate in an organism or community that the file does not name
Subsystem of SRR9220216.asm1 (Gibbons-Lab/2021_microbiome_course_data), a genome-scale metabolic model of an organism or community that the file does not name. It holds 3 reactions and 5 genes.
The model file names no subsystems; reactions are grouped by the subsystem or pathway that their identifiers have in BiGG, VMH, KEGG or MetaCyc, so a group may be only a fragment of its pathway.

reaction | equation | compartment | EC | gene rule | PMID
Dihydrofolate reductase (NAD+) | 7,8-Dihydrofolate + H+ + NADH → NAD+ + 5,6,7,8-Tetrahydrofolate | cytosol | 1.5.1.3 | k141_271_47 or k141_283_63 | -
Glycine cleavage complex | S Aminomethyldihydrolipoylprotein CH6NS2X + 5,6,7,8-Tetrahydrofolate → Dihydrolipolprotein H2S2X + 5,10-Methylenetetrahydrofolate + Ammonium | cytosol | 2.1.2.10 | k141_123_21 or (k141_123_21 and k141_123_22) | -
FGFT_1 | N1-(5-Phospho-D-ribosyl)glycinamide + H2O + 5,10-Methenyltetrahydrofolate → N2-Formyl-N1-(5-phospho-D-ribosyl)glycinamide + 2 H+ + 5,6,7,8-Tetrahydrofolate | cytosol | - | k141_128_43 | -

Genes: k141_271_47, k141_283_63, k141_128_43, k141_123_21, k141_123_22